0_base (AuReMe/MeneVal): (aminomethyl)phosphonate degradation
Organism: an organism or community that the file does not name
6 reactions and 11 genes.
The model file names no subsystems; reactions are grouped by the subsystem or pathway that their identifiers have in BiGG, VMH, KEGG or MetaCyc, so a group may be only a fragment of its pathway.

reaction | equation | compartment | EC | gene rule | PMID
Inorganic pyrophosphatase | H2O + diphosphate → 2 phosphate + H+ | cytosol | - | c5323 | -
RXN-17956 | α-D-ribose-1-(2-N-acetamidomethylphosphonate) 5-phosphate + a reduced unknown two electron carrier + S-adenosyl-L-methionine → an oxidized unknown electron carrier + H+ + 5-phospho-α-D-ribose 1,2-cyclic phosphate + N-methylacetamide + 5'-deoxyadenosine + L-methionine | cytosol | - | (c5106) or (c5104) or (c5102) or (c5101) or (c5103) or (c5105) or (c5107) | -
phosphoribosyl 1,2-cyclic phosphodiesterase | 5-phospho-α-D-ribose 1,2-cyclic phosphate + H2O → α-D-ribose 1,5-bisphosphate + H+ | cytosol | - | c5098 | -
ATP:ribose-1,5-bisphosphate phosphotransferase | α-D-ribose 1,5-bisphosphate + ATP ⇌ ADP + 5-phospho-α-D-ribose 1-diphosphate | cytosol | - | predicted_ECIAI1_4324_vs_AE014075.1;predicted_EC042_4461_vs_AE014075.1 | -
RXN0-7014 | (aminomethyl)phosphonate + acetyl-CoA → CoA + (acetamidomethyl)phosphonate | cytosol | - | c5099 | -
RXN-17954 | ATP + (acetamidomethyl)phosphonate → α-D-ribose 1-(acetamidomethylphosphonate) 5-triphosphate + adenine | cytosol | - | (c5102) or (c5107) | -